AGORA2 Streptococcus mutans SM4: Tyrosine metabolism
Organism: Streptococcus mutans SM4
5 reactions and 13 genes.

1. 3, 4-Dihydroxyphenylethyleneglycol:NAD+ Oxidoreductase, EC 1.1.1.1
   3,4-Dihydroxymandelaldehyde + proton + Nicotinamide adenine dinucleotide - reduced ⇌ 3,4-Dihydroxyphenylethyleneglycol + Nicotinamide adenine dinucleotide  (cytosol)
   Genes: SMU97_RS01985 or SMU97_RS00900

2. prephenate dehydrogenase, EC 1.3.1.12
   Nicotinamide adenine dinucleotide + Prephenate → 3-(4-hydroxyphenyl)pyruvate + Carbon dioxide + Nicotinamide adenine dinucleotide - reduced  (cytosol)
   Genes: 857109.3.839_15.peg

3. Tyrosine Transaminase, EC 2.6.1.1, 2.6.1.5, 2.6.1.57, 2.6.1.9
   2-Oxoglutarate + L-tyrosine ⇌ 3-(4-hydroxyphenyl)pyruvate + L-glutamate  (cytosol)
   Genes: 857109.3.1143_18.peg or 857109.3.1335_21.peg or 857109.3.1621_20.peg or 857109.3.290_21.peg or 857109.3.377_21.peg or 857109.3.907_21.peg

4. PrephenateNADP+ oxidoreductase(decarboxylating), EC 1.3.1.13
   Nicotinamide adenine dinucleotide phosphate + Prephenate → 3-(4-hydroxyphenyl)pyruvate + Carbon dioxide + Nicotinamide adenine dinucleotide phosphate - reduced  (cytosol)
   Genes: SMU97_RS05360 or WP_002294227.1

5. ATP:[protein]-L-tyrosine O-phosphotransferase (receptor-type)
   ATP + proton + Protein tyrosine ⇌ Protein Tyrosine Phosphate + ADP  (cytosol)
   Genes: WP_002305909.1 or WP_002293415.1